lipid IVA biosynthesis (2,3-diamino-2,3-dideoxy-D-glucopyranose-containing) in an organism or community that the file does not name
Subsystem of GCA_000828055.2 (dienerlab/2026_strain_course), a genome-scale metabolic model of an organism or community that the file does not name. It holds 5 reactions and 5 genes.

1. UDP-3-O-[(3R)-3-hydroxymyristoyl]-N-acetylglucosamine amidohydrolase (rxn03146_c0), EC 3.5.1.108
   H2O + UDP-3-O-(beta-hydroxymyristoyl)-N-acetylglucosamine <=> Acetate + UDP-3-O-(beta-hydroxymyristoyl)-D-glucosamine  (cytosol)
   Genes: CP010523_2_4274
   KEGG R04587; MetaNetX MNXR105110

2. (3R)-3-hydroxymyristoyl-[acyl-carrier protein]:UDP-3-O-[(3R)-3-hydroxymyristoyl]-alpha-D-glucosamine N-acetyltransferase (rxn06723_c0), EC 2.3.1.191
   UDP-3-O-(beta-hydroxymyristoyl)-D-glucosamine + HMA => H+ + UDP-2,3-bis(3-hydroxytetradecanoyl)glucosamine + ACP  (cytosol)
   Genes: CP010523_2_4181
   KEGG R04550; MetaNetX MNXR105007

3. UDP-2,3-bis[(3R)-3-hydroxymyristoyl]-alpha-D-glucosamine 2,3-bis[(3R)-3-hydroxymyristoyl]-beta-D-glucosaminyl 1-phosphate phosphohydrolase (rxn03130_c0), EC 3.6.1.54
   H2O + UDP-2,3-bis(3-hydroxytetradecanoyl)glucosamine => 2 H+ + UMP + Lipid X  (cytosol)
   Genes: CP010523_2_3902
   KEGG R04549; MetaNetX MNXR105170

4. UDP-2,3-bis(3-hydroxytetradecanoyl)glucosamine:2,3-bis-(3-hydroxytetradecanoyl)-alpha-D-glucosaminyl-1-phosphate 2,3-bis(3-hydroxytetradecanoyl)-glucosaminyltransferase (rxn03159_c0), EC 2.4.1.182
   UDP-2,3-bis(3-hydroxytetradecanoyl)glucosamine + Lipid X <=> UDP + Lipid A disaccharide  (cytosol)
   Genes: CP010523_2_4178
   KEGG R04606; MetaNetX MNXR101119

5. ATP:2,3,2',3'-tetrakis(3-hydroxytetradecanoyl)-D-glucosaminyl-beta-D-1,6-glucosaminyl-alpha-phosphate 4-O'-phosphotransferase (rxn03181_c0), EC 2.7.1.130
   ATP + Lipid A disaccharide => H+ + ADP + Lipid IV(A)  (cytosol)
   Genes: CP010523_2_3431
   KEGG R04657; MetaNetX MNXR104762